Lactobacillus pontis UMB0683 21837 8 53 1 (ModelSEED/AGORA2_models): genome-scale metabolic model of Limosilactobacillus pontis
File Lactobacillus_pontis_UMB0683_21837_8_53_1.xml in the GitHub repository ModelSEED/AGORA2_models.

The model has 944 reactions, 893 metabolites and 507 genes. Metabolites by compartment: cytoplasm 799, extracellular 94.
The model file names no subsystems; reactions are grouped by the subsystem or pathway that their identifiers have in BiGG, VMH, KEGG or MetaCyc, so a group may be only a fragment of its pathway.

Subsystems (reactions, genes):
- Glycerophospholipid metabolism: 159, 15
- Exchange/demand reaction: 104, 111
- Fatty acid synthesis: 66, 8
- Nucleotide Salvage Pathway: 62, 32
- Transport: 59, 54
- Cofactor and Prosthetic Group Biosynthesis: 46, 31
- Transport, extracellular: 43, 24
- Cell Envelope Biosynthesis: 42, 25
- Cell wall biosynthesis: 38, 12
- Alternate Carbon Metabolism: 34, 42
- Purine and Pyrimidine Biosynthesis: 18, 23
- Membrane Lipid Metabolism: 17, 6
- Glycolysis / Gluconeogenesis: 17, 23
- Peptide metabolism: 15, 2
- Pentose phosphate pathway: 14, 15
- Reactions with no subsystem: 12, 12
- Arginine and proline metabolism: 12, 14
- Pyrimidine synthesis: 12, 2
- Pyruvate metabolism: 9, 19
- Starch and sucrose metabolism: 9, 3
- Folate Metabolism: 8, 6
- Oxidative Phosphorylation: 7, 11
- Butanoate metabolism: 5, 4
- Methionine and cysteine metabolism: 5, 4
- Methionine Metabolism: 5, 5
- Valine, leucine, and isoleucine metabolism: 5, 3
- Citric Acid Cycle: 5, 3
- Alanine and Aspartate Metabolism: 4, 6
- Cysteine Metabolism: 4, 4
- Threonine and Lysine Metabolism: 4, 4
- Pyrimidine catabolism: 4, 3
- Fructose and mannose metabolism: 4, 5
- Galactose metabolism: 4, 6
- Peptidoglycan Metabolism: 4, 3
- Valine, leucine and isoleucine degradation: 4, 3
- Lysine metabolism: 3, 2
- Nucleotide Metabolism: 3, 5
- Purine metabolism: 3, 6
- Squalene and cholesterol synthesis: 3, 3
- NAD Metabolism: 3, 4
- Aminosugar metabolism: 3, 4
- Pentose and glucuronate interconversions: 2, 6
- Nitrogen metabolism: 2, 1
- Nucleotide interconversion: 2, 2
- Pyrimidine metabolism: 2, 2
- Riboflavin metabolism: 2, 2
- Anaplerotic Reactions: 2, 2
- Inositol phosphate metabolism: 2, 1
- Vitamin B6 metabolism: 2, 1
- Glycine, serine, alanine, and threonine metabolism: 2, 1
- Glyoxylate and dicarboxylate metabolism: 2, 1
- Benzoate degradation: 1, 1
- Aminobenzoate degradation: 1, 1
- Purine catabolism: 1, 3
- Energy Production and Conversion: 1, 2
- UREA CYCLE: 1, 2
- Ubiquinone and other terpenoid-quinone biosynthesis: 1, 0
- Respiration: 1, 5
- Biotin metabolism: 1, 3
- Transport, Inner Membrane: 1, 1
- Secondary transporters: 1, 1
- Coenzymes and prosthetic groups: 1, 0
- Porphyrin and chlorophyll metabolism: 1, 2
- N-Glycan biosynthesis: 1, 1
- Teichoic acid biosynthesis: 1, 0
- One carbon pool by folate: 1, 1
- Glycine and Serine Metabolism: 1, 1
- Ascorbate and aldarate metabolism: 1, 1
- Lipopolysaccharide Biosynthesis / Recycling: 1, 1
- Lipopolysaccharide biosynthesis: 1, 1
- Glutamate metabolism: 1, 1
- Peptidoglycan biosynthesis: 1, 1
- Alternate Carbon and Nitrogen source, Dipeptide Metabolism: 1, 2
- Glutathione metabolism: 1, 0
- Terpenoid backbone biosynthesis: 1, 0
- Amino acids and related molecules: 1, 2
- Cholesterol metabolism: 1, 1
- Oxidoreduction of electron transfer metabolites: 1, 1
- Nucleotides and nucleic acids: 1, 1
- Nicotinate and nicotinamide metabolism: 1, 1
- Vitamin B2 metabolism: 1, 1
- Gluconeogenesis: 1, 1
- Amino Acid Metabolism: 1, 0
- CoA Biosynthesis: 1, 1
- Purine synthesis: 1, 1
- Histidine metabolism: 1, 1
- COA SYNTHESIS: 1, 1
- Raffinose Metabolism: 1, 2
- LIPOATE METABOLISM: 1, 3
- PEP-dependent transporter: 1, 2
- Plant polysaccharide degradation: 1, 3
- Cell wall: 1, 1
- Cofactor and Prosthetic Group Metabolism: 1, 3
- Thiamine metabolism: 1, 1
- Sulfur metabolism: 1, 3
- Tyrosine, Tryptophan, and Phenylalanine Metabolism: 1, 4
- Aminosugars metabolism: 1, 1